One subsystem of (lab-lpl)-(iLPL728).seqplus (pg42876/Project_DraftModels), a genome-scale metabolic model of Lactiplantibacillus plantarum WCFS1: 7 reactions and 8 genes.
The model file names no subsystems; reactions are grouped by the subsystem or pathway that their identifiers have in BiGG, VMH, KEGG or MetaCyc, so a group may be only a fragment of its pathway.

- ATP + alpha D Ribose 5 phosphate ⇌ 5 Phospho alpha D ribose 1 diphosphate + H + AMP in the cytosol. phosphoribosylpyrophosphate synthetase (EC 2.7.6.1), encoded by COBRAProtein12 [lp_2166] or COBRAProtein11 [lp_0471].
- ATP + 5 Phospho alpha D ribose 1 diphosphate → 1 5 Phosphoribosyl ATP + Diphosphate in the cytosol. ATP phosphoribosyltransferase (EC 2.4.2.17), encoded by COBRAProtein404 [lp_2560].
- 1 5 Phosphoribosyl ATP + H2O → Diphosphate + 1 5 Phosphoribosyl AMP + H in the cytosol. phosphoribosyl ATP pyrophosphatase (EC 3.6.1.31), encoded by COBRAProtein721 [lp_2552].
- 1 5 Phosphoribosyl 5 5 phosphoribosylamino methylideneaminoimidazole 4 carboxamide ⇌ 5 5 phospho 1 deoxyribulos 1 ylamino methylideneamino 1 5 phosphoribosyl imidazole 4 carboxamide in the cytosol. 1 5 phosphoribosyl 5 5 phosphoribosylamino methylideneamino imidazole 4 carboxamide isomerase (EC 5.3.1.16), encoded by COBRAProtein324 [lp_2556].
- H2O + L Histidinol phosphate → L Histidinol + Phosphate in the cytosol. histidinol phosphatase (EC 3.1.3.15), encoded by COBRAProtein164 [lp_2558] or COBRAProtein165 [lp_2563].
- 2 NAD+ + L Histidinol + H2O → 2 Nicotinamide adenine dinucleotide reduced + L Histidine + 3 H in the cytosol. histidinol dehydrogenase (EC 1.1.1.23), encoded by COBRAProtein417 [lp_2559].
- H + L Histidine → Histamine + CO2 in the cytosol. histidine decarboxylase (EC 4.1.1.22, 4.1.1.28), no gene assigned.

Genes: COBRAProtein12, COBRAProtein11, COBRAProtein324, COBRAProtein404, COBRAProtein164, COBRAProtein165, COBRAProtein417, COBRAProtein721

Subsystem: Histidine metabolism